One subsystem of AGORA2 Escherichia coli FDA506, a genome-scale metabolic model of Escherichia coli FDA506, version 2.01: 3 reactions and 1 gene.

1. 3-fluorocyclohexadiene-cis,cis-1,2-diol-1-carboxylate:NAD+oxidoreductase (decarboxylating)
   3-Fluorocyclohexadiene-cis,cis-1,2-diol-1-carboxylate + NAD+ -> 3-Fluorocatechol + CO2 + NADH  (cytosol)
   Genes: WP_000347633.1

2. 4-fluorocyclohexadiene-cis,cis-1,2-diol-1-carboxylate:NAD+oxidoreductase (decarboxylating)
   4-Fluorocyclohexadiene-cis,cis-1,2-diol-1-carboxylate + NAD+ <-> 4-Fluorocatechol + CO2 + NADH  (cytosol)
   Genes: WP_000347633.1

3. 5-Fluorocyclohexadiene-cis,cis-1,2-diol-1-carboxylate:NAD+oxidoreductase (decarboxylating)
   5-Fluorocyclohexadiene-cis,cis-1,2-diol-1-carboxylate + NAD+ <-> 4-Fluorocatechol + CO2 + NADH  (cytosol)
   Genes: WP_000347633.1

Subsystem: Fluorobenzoate degradation